PS_utrecht_gapfilled_RCH2-itaconate (NJPBioInfoProjects/bf768_final_project_psimiae_database), a genome-scale metabolic model of an organism or community that the file does not name: subsystems with one or two reactions
The model file names no subsystems; reactions are grouped by the subsystem or pathway that their identifiers have in BiGG, VMH, KEGG or MetaCyc, so a group may be only a fragment of its pathway.

Transport, Endoplasmic Reticular
- H2O [extracellular space] <=> H2O [cytosol]. H2Ot5, no gene assigned.

aerobic respiration I (cytochrome c)
- NADH + H+ + Ubiquinone-8 => NAD + Ubiquinol-8 in the cytosol. dihydronicotinamide adenine dinucleotide-coenzyme Q reductase (EC 1.6.5.2, 1.6.5.9, 1.6.5.3), encoded by (PS417_09490 and PS417_00115) or (PS417_03185 and PS417_26280).

Transport, Outer Membrane Porin
- CO2 [extracellular space] <=> CO2 [cytosol]. CO2 transporter via diffusion, no gene assigned.

ATP biosynthesis
- 4 H+ [extracellular space] + Phosphate [cytosol] + ADP [cytosol] => H2O [cytosol] + 3 H+ [cytosol] + ATP [cytosol]. F(1)-ATPase (EC 3.6.3.14, 7.1.2.2), no gene assigned.

(aminomethyl)phosphonate degradation
- H2O + PPi => 2 Phosphate + H+ in the cytosol. diphosphate phosphohydrolase (EC 3.6.1.1), encoded by PS417_24845.

Transport, Peroxisomal
- NH3 [extracellular space] <=> NH3 [cytosol]. Ammonia transport via diffusion, encoded by PS417_08635.
- H+ [extracellular space] + L-Tyrosine [extracellular space] <=> H+ [cytosol] + L-Tyrosine [cytosol]. TYRt6 (EC 2.A.3.1.-), no gene assigned.

arsenic detoxification (mammals)
- Arsenite [cytosol] <=> Arsenite [extracellular space]. arsenite transporter via uniport, encoded by PS417_14170.

9-decynoate biosynthesis
- ATP + Decanoate + ACP => PPi + AMP + H+ + Decanoyl-ACP in the cytosol. acyl-[acyl-carrier-protein] synthetase  (n-C10:0) (EC 6.2.1.20), encoded by PS417_02105 and PS417_24515 and PS417_02110 and PS417_21435.

muropeptide degradation
- L-alanine-D-glutamate <=> L-alanine-L-glutamate in the cytosol. L-alanyl-gamma-glutamate epimerase (EC 5.1.1.20, 5.1.1.-), encoded by PS417_13320.

molybdenum cofactor biosynthesis
- H2O + (8S)-3',8-cyclo-7,8-dihydroguanosine 5'-triphosphate <=> PPi + 8-amino-2,12,12-trihydroxy-4,4a,5a,6,9,10,11,11a,12,12a-decahydro-[1,3,2]dioxaphosphinino[4',5':5,6]pyrano[3,2-g]pteridine 2-oxide in the cytosol. rxn45996_c0 (EC 4.6.1.17), encoded by PS417_04865.

L-lysine degradation VII
- H2O2 + 2-Oxo-6-aminocaproate => H2O + CO2 + 5-Aminopentanoate in the cytosol. RXN-8243, no gene assigned.

biotin biosynthesis I
- Malonyl-acyl-carrierprotein- + Malonyl-acp-methyl-ester <=> CO2 + ACP + 3-Ketoglutaryl-ACP-methyl-ester in the cytosol. 3-oxo-glutaryl-[acp] methyl ester synthase, encoded by PS417_02045 and PS417_08975 and PS417_02030 and PS417_13680 and PS417_20570 and PS417_21430 and PS417_02120.
- Malonyl-acyl-carrierprotein- + Glutaryl-ACP-methyl-esters => CO2 + ACP + 3-Ketopimeloyl-ACP-methyl-esters in the cytosol. RXN-11479 (EC 2.3.1.41), encoded by PS417_02045 and PS417_08975 and PS417_02030 and PS417_13680 and PS417_20570 and PS417_21430 and PS417_02120.

iron reduction and absorption
- NAD + H+ + 2 Fe2+ <=> NADH + 2 fe3 in the cytosol. Fe2+:NAD+ oxidoreductase (EC 1.16.1.7), no gene assigned.

Transport, Mitochondrial
- L-Valine [extracellular space] + H+ [extracellular space] <=> H+ [cytosol] + L-Valine [cytosol]. L-valine transport in via proton symport, no gene assigned.
- L-Arginine [extracellular space] + H+ [extracellular space] <=> H+ [cytosol] + L-Arginine [cytosol]. ARGt2, no gene assigned.

Cofactor and Prosthetic Group Biosynthesis
- 2-Demethylmenaquinone 8 + S-Adenosyl-L-methionine => H+ + Menaquinone 8 + S-Adenosyl-homocysteine in the cytosol. S-adenosylmethione:2-demethylmenaquinone methyltransferase, no gene assigned.
- ProtoporphyrinogenIX + 3 Fumarate => 3 Succinate + Protoporphyrin in the cytosol. protoporphyrinogen oxidase (anaerobic) (EC 1.3.3.4), no gene assigned.

2-oxobutanoate degradation I
- CO2 + Propionyl-CoA + NADH => NAD + 2-Oxobutyrate + CoA in the cytosol. 2-Oxobutanoate dehydrogenase, cytosolic (EC 1.2.1.M8), no gene assigned.

Lipid A-core biosynthesis (E. coli K-12)
- 3 H+ + kdo2-lipid a + ADP-L-glycero-D-manno-heptose => heptosyl-kdo2-lipidA + ADP in the cytosol. heptosyltransferase I (LPS core synthesis) (EC 2.4.-.-), no gene assigned.
- heptosyl-kdo2-lipidA + ADP-L-glycero-D-manno-heptose => heptosyl-heptosyl-kdo2-lipidA + ADP in the cytosol. heptosyltransferase II (LPS core synthesis) (EC 2.-.-.-), no gene assigned.

Vitamin B6 metabolism
- NADP + Pyridoxol => Pyridoxal + NADPH + H+ in the cytosol. Pyridoxine:NADP+ 4-oxidoreductase (EC 1.1.1.65), no gene assigned.
- Pyridoxal + ATP => ADP + Pyridoxal phosphate + H+ in the cytosol. ATP:pyridoxal 5'-phosphotransferase (EC 2.7.1.35), no gene assigned.

beta-Alanine metabolism
- NADH + CO2 + Acetyl-CoA => 3-Oxopropanoate + CoA + NAD in the cytosol. 3-Oxopropanoate:NAD+ oxidoreductase (decarboxylating, CoA-acetylating) (EC 1.2.1.27, 1.2.1.18), no gene assigned.
- L-Alanine + 3-Oxopropanoate => Pyruvate + beta-Alanine in the cytosol. L-Alanine:3-oxopropanoate aminotransferase (EC 2.6.1.18), no gene assigned.

Riboflavin metabolism
- Riboflavin + ATP => H+ + FMN + ADP in the cytosol. ATP:riboflavin 5'-phosphotransferase (EC 2.7.1.26), no gene assigned.
- 2 H+ + FMN + AMP => H2O + FAD in the cytosol. FAD nucleotidohydrolase (EC 3.6.1.9, 3.6.1.18), no gene assigned.

Alternate Carbon Metabolism
- Ubiquinol-8 + Glyoxalate => Ubiquinone-8 + Glycolate in the cytosol. Glycolate oxidase, no gene assigned.
- 2 H+ + N-Acetyl-D-glucosamine1-phosphate + UMP => UDP-N-acetylglucosamine + H2O in the cytosol. UDP-N-acetyl-D-glucosamine pyrophosphohydrolase (periplasm) (EC 3.6.1.45), no gene assigned.

Thiamine metabolism
- Thiamin + ATP => ADP + Thiamine phosphate + H+ in the cytosol. ATP:thiamine phosphotransferase (EC 2.7.1.89), no gene assigned.
- H+ + Thiamine phosphate + ATP => ADP + TPP in the cytosol. ATP:thiamin-phosphate phosphotransferase (EC 2.7.4.16), no gene assigned.

ethylmalonyl-CoA pathway
- Mesaconyl-CoA + H2O => (2R,3S)-beta-methylmalyl-CoA in the cytosol. RXN-8960 (EC 4.2.1.148), no gene assigned.
- (2R,3S)-beta-methylmalyl-CoA => Glyoxalate + Propionyl-CoA in the cytosol. RXN-8961, no gene assigned.

Fatty acid activation
- CoA + hexadecenoate + ATP => AMP + Hexadecenoyl-CoA + PPi in the cytosol. fatty-acid--CoA ligase (hexadecenoate), peroxisomal, no gene assigned.

Butanoate metabolism
- Maleate => Fumarate in the cytosol. Maleate cis-trans-isomerase (EC 5.2.1.1), no gene assigned.

Fatty acid oxidation
- Hexadecenoyl-CoA => (2E)-Hexadecenoyl-CoA + H+ in the cytosol. hexadecenoyl-coa cis-trans isomerization (EC 5.3.3.8), no gene assigned.

One carbon pool by folate
- 2 H+ + 2 NADH + Folate => 2 NAD + Tetrahydrofolate in the cytosol. 5,6,7,8-Tetrahydrofolate:NAD+ oxidoreductase (EC 1.5.1.3), no gene assigned.
- Tetrahydrofolate + Formate + ATP => 10-Formyltetrahydrofolate + ADP + Phosphate in the cytosol. Formate:tetrahydrofolate ligase (ADP-forming) (EC 6.3.4.3), no gene assigned.

superpathway of pentose and pentitol degradation
- H2O + 2-Dehydro-3-deoxy-D-xylonate => D-Arabinonate in the cytosol. D-Arabinonate hydro-lyase (EC 4.2.1.5), no gene assigned.
- H+ + D-Arabinonate => D-Arabinono-1,4-lactone + H2O in the cytosol. D-Arabinono-1,4-lactone lactonohydrolase (EC 3.1.1.30), no gene assigned.

pentose phosphate pathway (oxidative branch) I
- H+ + NADPH + 6-phospho-D-glucono-1-5-lactone => D-glucose-6-phosphate + NADP in the cytosol. D-glucose-6-phosphate:NADP+ 1-oxidoreductase (EC 1.1.1.363, 1.1.1.49), no gene assigned.

superpathway of chorismate metabolism
- 1-4-Dihydroxy-2-naphthoate + Farnesylfarnesylgeraniol => 2-Demethylmenaquinol 8 + PPi + CO2 in the cytosol. 1,4-dihydroxy-2-naphthoate octaprenyltransferase (EC 2.5.1.74), no gene assigned.

Selenocompound metabolism
- Pyruvate + NH3 + Selenohomocysteine => Selenocystathionine + H2O in the cytosol. Selenocystathionine L-homocysteine-lyase (deaminating) (EC 4.4.1.8), no gene assigned.

Citric Acid Cycle
- Fumarate + 2-Demethylmenaquinol 8 => Succinate + 2-Demethylmenaquinone 8 in the cytosol. fumarate reductase (EC 1.3.99.1), no gene assigned.

Arabinose Metabolism
- H+ + D-Arabinono-1,4-lactone + NADH => NAD + D-Arabinose in the cytosol. D-Arabinose:NAD+ 1-oxidoreductase (EC 1.1.1.116, 1.1.1.117), no gene assigned.

Glyoxylate and dicarboxylate metabolism
- NADP + Glycerate => H+ + NADPH + Tartronate semialdehyde in the cytosol. (R)-Glycerate:NADP+ oxidoreductase (EC 1.1.1.60), no gene assigned.

L-lysine biosynthesis I
- Pyruvate + L-Aspartate4-semialdehyde => H+ + 2 H2O + Dihydrodipicolinate in the cytosol. L-Aspartate-4-semialdehyde hydro-lyase (adding pyruvate and cyclizing) (EC 4.2.1.52), no gene assigned.

Pentose and glucuronate interconversions
- 3 H+ + 2 NADH + UDPglucuronate => H2O + UDP-glucose + 2 NAD in the cytosol. UDP-glucose:NAD+ 6-oxidoreductase (EC 1.1.1.22), no gene assigned.

Valine, leucine, and isoleucine metabolism
- 2-Isopropylmalate + NAD => NADH + 4MOP + CO2 in the cytosol. 3-isopropylmalate dehydrogenase, no gene assigned.

Oxidative Phosphorylation
- ATP + PPi + H+ => ADP + Triphosphate in the cytosol. polyphosphate kinase (EC 2.7.4.1), no gene assigned.

Pyruvate metabolism
- Pyruvate + NADH + 2 H+ => NAD + 2-Oxopropanal + H2O in the cytosol. Pyruvaldehyde:NAD+ oxidoreductase (EC 1.2.1.23, 1.2.1.3, 1.2.1.22), no gene assigned.

Threonine and Lysine Metabolism
- NH3 + tetrahydrodipicolinate + 2 H+ + NADPH => NADP + meso-2,6-Diaminopimelate in the cytosol. diaminopimelate dehydrogenase, no gene assigned.

NAD/NADH phosphorylation and dephosphorylation
- NADH + ATP => H+ + ADP + NADPH in the cytosol. ATP:NADH 2'-phosphotransferase (EC 2.7.1.86), no gene assigned.

Tropane, piperidine and pyridine alkaloid biosynthesis
- NH3 + H+ + NADH + 2-Aminoadipate 6-semialdehyde => H2O + L-Lysine + NAD in the cytosol. L-Lysine:NAD+ 6-oxidoreductase (deaminating) (EC 1.4.1.18), no gene assigned.

superpathway of purine nucleotides de novo biosynthesis II
- Formate + ATP + GAR => H+ + N-Formyl-GAR + Phosphate + ADP in the cytosol. glycinamide ribonucleotide transformylase (EC 2.1.2.-), no gene assigned.

Phenylalanine metabolism
- Acetyl-CoA + H+ + NADH => CoA + Acetaldehyde + NAD in the cytosol. acetaldehyde:NAD+ oxidoreductase (CoA-acetylating) (EC 1.2.1.10), no gene assigned.
- H+ + NADH + NH3 + Phenylpyruvate => NAD + L-Phenylalanine + H2O in the cytosol. L-phenylalanine:NAD+ oxidoreductase (deaminating) (EC 1.4.1.20), no gene assigned.

Cofactor Metabolism
- 4-Oxobutanoate + Isochorismate => SHCHC + Pyruvate in the cytosol. 2-succinyl-6-hydroxy-2,4-cyclohexadiene-1-carboxylate synthase, no gene assigned.

Propanoate metabolism
- NADH + 2-Oxopropanal + H+ => Lactaldehyde + NAD in the cytosol. Lactaldehyde:NAD+ 1-oxidoreductase (EC 1.1.1.21), no gene assigned.

D-Alanine metabolism
- 2 D-Alanine + ATP => Ala-Ala + ADP + H+ + Phosphate in the cytosol. D-AlanineD-Alanine ligase (ADP-forming) (EC 6.3.2.4), no gene assigned.

Taurine and hypotaurine metabolism
- ATP + Acetate => ADP + Acetylphosphate in the cytosol. ATP:acetate phosphotransferase (EC 2.7.2.1, 2.7.2.15), no gene assigned.

Synthesis and degradation of ketone bodies
- Acetyl-CoA + H2O + Acetoacetyl-CoA => H+ + HMG-CoA + CoA in the cytosol. acetyl-CoA:acetoacetyl-CoA C-acetyltransferase (thioester-hydrolysing, carboxymethyl-forming) (EC 2.3.3.10, 4.1.3.5), no gene assigned.

Transport of unknown mechanism
- ABEE [extracellular space] => ABEE [cytosol]. 4-Aminobenzoate mitochondrial transport via diffusion, no gene assigned.

Alanine and Aspartate Metabolism
- NH3 + FADH2 + Pyruvate => D-Alanine + FAD + H+ + H2O in the cytosol. D-Amino acid dehydrogenase (EC 1.4.99.1), no gene assigned.

Glutathione metabolism
- L-Glutamate + ATP + L-Cysteine => Phosphate + gamma-Glutamylcysteine + H+ + ADP in the cytosol. L-Glutamate:L-cysteine gamma-ligase (ADP-forming) (EC 6.3.2.2), no gene assigned.
- Glycine + ATP + gamma-Glutamylcysteine => ADP + Phosphate + H+ + GSH in the cytosol. gamma-L-Glutamyl-L-cysteine:glycine ligase (ADP-forming) (EC 6.3.2.3), no gene assigned.

L-isoleucine degradation I
- CO2 + NADH + 2-Methylbutyryl-CoA => 3MOP + CoA + NAD in the cytosol. (S)-3-methyl-2-oxopentanoate:NAD+ 2-oxidoreductase (CoA-methylbutanoylating) (EC 1.2.1.-, 1.2.1.25), no gene assigned.

superpathway of cytosolic glycolysis (plants), pyruvate dehydrogenase and TCA cycle
- CO2 + NADH + Succinyl-CoA => NAD + CoA + 2-Oxoglutarate in the cytosol. 2-Oxoglutarate dehydrogenase complex (EC 2.3.1.61, 1.8.1.4, 1.2.4.2), no gene assigned.